A KEGG organism pathway
Organism: Exiguobacterium acetylicum (Prokaryotes > Bacteria > Bacilli > Exiguobacterium) (part 3 of 7)
Genes are placed on KEGG's reference pathway by orthology. The organism may not use every step.

[Reaction sequence 30]
(4) Acetyl-[acyl-carrier protein] + Malonyl-[acyl-carrier protein] <=> Acetoacetyl-[acp]. Reaction R04355 (fabF), as in step 1 of reaction sequence 1.
  Alternative to steps 3-4: Acetyl-CoA + Malonyl-[acyl-carrier protein] <=> Acetoacetyl-[acp]. Acetyl-CoA + Malonyl-[acyl-carrier protein] <=> Acetoacetyl-[acp] + CoA + CO2 (R10707, EC 2.3.1.180). Catalysed by 3-oxoacyl-[acyl-carrier-protein] synthase III: KKI46_11480.

[Reaction sequence 31 (genes listed for only part of it)]
(1) D-Glucose 1-phosphate <=> UDP-glucose. UTP + D-Glucose 1-phosphate <=> Diphosphate + UDP-glucose (R00289, EC 2.7.7.9). Catalysed by UTP--glucose-1-phosphate uridylyltransferase: galU (KKI46_07055), galU (KKI46_14300).
(2) UDP-glucose <=> Amylose. Reaction R00292. No gene is listed for this step.
(3) From the substrate of step 1: D-Glucose 1-phosphate <=> ADP-glucose. ATP + D-Glucose 1-phosphate <=> Diphosphate + ADP-glucose (R00948, EC 2.7.7.27). Catalysed by glucose-1-phosphate adenylyltransferase: KKI46_03760, glgD (KKI46_03765).
(4) ADP-glucose <=> Amylose. ADP-glucose + Amylose <=> ADP + Amylose (R02421, EC 2.4.1.21). Catalysed by starch synthase: glgA (KKI46_03770).
(5) Amylose <=> Starch (R02110, EC 2.4.1.18). Catalysed by 1,4-alpha-glucan branching enzyme: KKI46_04730.

[Reaction sequence 32]
(1) L-Ornithine <=> L-Glutamate 5-semialdehyde. L-Ornithine + 2-Oxoglutarate <=> L-Glutamate 5-semialdehyde + L-Glutamate (R00667, EC 2.6.1.13). Catalysed by ornithine--oxo-acid transaminase: KKI46_02850.
(2) L-Glutamate 5-semialdehyde <=> (S)-1-Pyrroline-5-carboxylate. L-Glutamate 5-semialdehyde <=> (S)-1-Pyrroline-5-carboxylate + H2O (R03314). Non-enzymatic.
(3) (S)-1-Pyrroline-5-carboxylate <=> L-Proline. L-Proline + NAD+ <=> (S)-1-Pyrroline-5-carboxylate + NADH + H+ (R01248, EC 1.5.1.2). Catalysed by pyrroline-5-carboxylate reductase: KKI46_15685. Alternatively: L-Proline + NADP+ <=> (S)-1-Pyrroline-5-carboxylate + NADPH + H+ (R01251, EC 1.5.1.2). Catalysed by pyrroline-5-carboxylate reductase: KKI46_15685.
(4) L-Proline <=> (S)-1-Pyrroline-5-carboxylate. L-Proline + Quinone <=> (S)-1-Pyrroline-5-carboxylate + Hydroquinone (R01253, EC 1.5.5.2). Catalysed by proline dehydrogenase: KKI46_02540, KKI46_12915.

[Reaction sequence 33]
(1) 5-(2-Hydroxyethyl)-4-methylthiazole <=> 4-Methyl-5-(2-phosphooxyethyl)thiazole. ATP + 5-(2-Hydroxyethyl)-4-methylthiazole <=> ADP + 4-Methyl-5-(2-phosphooxyethyl)thiazole (R04448, EC 2.7.1.50). Catalysed by hydroxyethylthiazole kinase: thiM (KKI46_03045).
(2) New starting compound: 4-Amino-5-hydroxymethyl-2-methylpyrimidine <=> 4-Amino-2-methyl-5-(phosphooxymethyl)pyrimidine. ATP + 4-Amino-5-hydroxymethyl-2-methylpyrimidine <=> ADP + 4-Amino-2-methyl-5-(phosphooxymethyl)pyrimidine (R03471, EC 2.7.1.49). Catalysed by hydroxymethylpyrimidine/phosphomethylpyrimidine kinase: thiD (KKI46_03040).
(3) 4-Amino-2-methyl-5-(phosphooxymethyl)pyrimidine <=> 4-Amino-5-hydroxymethyl-2-methylpyrimidine diphosphate. ATP + 4-Amino-2-methyl-5-(phosphooxymethyl)pyrimidine <=> ADP + 4-Amino-5-hydroxymethyl-2-methylpyrimidine diphosphate (R04509, EC 2.7.4.7). Catalysed by hydroxymethylpyrimidine/phosphomethylpyrimidine kinase: thiD.
(4) 4-Amino-5-hydroxymethyl-2-methylpyrimidine diphosphate + 4-Methyl-5-(2-phosphooxyethyl)thiazole <=> Thiamin monophosphate. 4-Amino-5-hydroxymethyl-2-methylpyrimidine diphosphate + 4-Methyl-5-(2-phosphooxyethyl)thiazole <=> Diphosphate + Thiamin monophosphate (R03223, EC 2.5.1.3). Catalysed by thiamine-phosphate pyrophosphorylase: thiE (KKI46_03050).

[Reaction sequence 34]
(1) Pyruvate + Thiamin diphosphate => 2-(alpha-Hydroxyethyl)thiamine diphosphate. Pyruvate + Thiamin diphosphate <=> 2-(alpha-Hydroxyethyl)thiamine diphosphate + CO2 (R00014, EC 1.2.4.1, 2.2.1.6). Catalysed by pyruvate dehydrogenase E1 component subunit alpha: pdhA (KKI46_11215); pyruvate dehydrogenase E1 component subunit beta: KKI46_11210; acetolactate synthase I/II/III large subunit: KKI46_01610, alsS (KKI46_12450).
(2) 2-(alpha-Hydroxyethyl)thiamine diphosphate + Enzyme N6-(lipoyl)lysine <=> [Dihydrolipoyllysine-residue acetyltransferase] S-acetyldihydrolipoyllysine + Thiamin diphosphate (R03270, EC 1.2.4.1). Catalysed by pyruvate dehydrogenase E1 component subunit alpha: pdhA; pyruvate dehydrogenase E1 component subunit beta: KKI46_11210.
(3) [Dihydrolipoyllysine-residue acetyltransferase] S-acetyldihydrolipoyllysine => Acetyl-CoA + Enzyme N6-(dihydrolipoyl)lysine. Acetyl-CoA + Enzyme N6-(dihydrolipoyl)lysine <=> CoA + [Dihydrolipoyllysine-residue acetyltransferase] S-acetyldihydrolipoyllysine (R02569, EC 2.3.1.12). Catalysed by pyruvate dehydrogenase E2 component (dihydrolipoyllysine-residue acetyltransferase): KKI46_11205.
  Alternative to steps 1-3: Pyruvate <=> Acetyl-CoA. Pyruvate + CoA + NAD+ <=> Acetyl-CoA + CO2 + NADH + H+ (R00209, EC 1.2.1.104). Catalysed by pyruvate dehydrogenase E1 component subunit alpha: pdhA; pyruvate dehydrogenase E1 component subunit beta: KKI46_11210; dihydrolipoyl dehydrogenase: KKI46_02225, lpdA; pyruvate dehydrogenase E2 component (dihydrolipoyllysine-residue acetyltransferase): KKI46_11205. Alternatively: 2 Reduced ferredoxin + Acetyl-CoA + CO2 + 2 H+ <=> 2 Oxidized ferredoxin + Pyruvate + CoA (R01196, EC 1.2.7.11). Catalysed by 2-oxoglutarate/2-oxoacid ferredoxin oxidoreductase subunit alpha: KKI46_05560; 2-oxoglutarate/2-oxoacid ferredoxin oxidoreductase subunit beta: KKI46_05565.
(4) Enzyme N6-(dihydrolipoyl)lysine <=> Enzyme N6-(lipoyl)lysine. Reaction R07618 (KKI46_02225, lpdA), as in step 6 of reaction sequence 2.

[Reaction sequence 35]
(1) Phosphatidate <=> CDP-diacylglycerol. CTP + Phosphatidate <=> Diphosphate + CDP-diacylglycerol (R01799, EC 2.7.7.41). Catalysed by phosphatidate cytidylyltransferase: KKI46_10390.
(2) CDP-diacylglycerol <=> Phosphatidylserine. CDP-diacylglycerol + L-Serine <=> CMP + Phosphatidylserine (R01800, EC 2.7.8.8). Catalysed by CDP-diacylglycerol---serine O-phosphatidyltransferase: pssA (KKI46_04125), pssA (KKI46_06405).
(3) Phosphatidylserine <=> Phosphatidylethanolamine. Phosphatidylserine <=> Phosphatidylethanolamine + CO2 (R02055, EC 4.1.1.65). Catalysed by phosphatidylserine decarboxylase: KKI46_04210, KKI46_07330.

[Reaction sequence 36]
(1) Carbamoyl phosphate + L-Ornithine <=> L-Citrulline. Carbamoyl phosphate + L-Ornithine <=> Orthophosphate + L-Citrulline (R01398, EC 2.1.3.3). Catalysed by ornithine carbamoyltransferase: argF (KKI46_03200).
(2) L-Citrulline + L-Aspartate <=> N-(L-Arginino)succinate. ATP + L-Citrulline + L-Aspartate <=> AMP + Diphosphate + N-(L-Arginino)succinate (R01954, EC 6.3.4.5). Catalysed by argininosuccinate synthase: KKI46_02745.
(3) N-(L-Arginino)succinate <=> L-Arginine + Fumarate. N-(L-Arginino)succinate <=> Fumarate + L-Arginine (R01086, EC 4.3.2.1). Catalysed by argininosuccinate lyase: argH (KKI46_02750).

[Reaction sequence 37]
(1) Octanoyl-[acp] <=> [Glycine cleavage system H]-N6-octanoyl-L-lysine. Octanoyl-[acp] + Glycine cleavage system H <=> [Glycine cleavage system H]-N6-octanoyl-L-lysine + Acyl-carrier protein (R12428, EC 2.3.1.181). Catalysed by lipoyl(octanoyl) transferase: KKI46_04865.
(2) [Glycine cleavage system H]-N6-octanoyl-L-lysine <=> Dihydrolipoylprotein. [Glycine cleavage system H]-N6-octanoyl-L-lysine + [Fe-S] cluster scaffold protein carrying a [4Fe-4S]2+ cluster + 2 S-Adenosyl-L-methionine + 2 Reduced [2Fe-2S] ferredoxin + 8 H+ <=> Dihydrolipoylprotein + [Fe-S] cluster scaffold protein + 2 Hydrogen sulfide + 4 Fe2+ + 2 L-Methionine + 2 5'-Deoxyadenosine + 2 Oxidized [2Fe-2S] ferredoxin (R12424, EC 2.8.1.8). Catalysed by lipoyl synthase: lipA (KKI46_12775).
(3) Dihydrolipoylprotein <=> Enzyme N6-(dihydrolipoyl)lysine. Dihydrolipoylprotein + Lipoyl-carrier protein E2 <=> Glycine cleavage system H + Enzyme N6-(dihydrolipoyl)lysine (R12432, EC 2.3.1.204). Catalysed by lipoyl-[GcvH]:protein N-lipoyltransferase: KKI46_01490.

[Reaction sequence 38]
(1) L-Serine <=> O-Acetyl-L-serine. L-Serine + Acetyl-CoA <=> O-Acetyl-L-serine + CoA (R00586, EC 2.3.1.30). Catalysed by serine O-acetyltransferase: cysE (KKI46_00565).
(2) O-Acetyl-L-serine + Hydrogen sulfide <=> L-Cysteine. O-Acetyl-L-serine + Hydrogen sulfide <=> L-Cysteine + Acetate (R00897, EC 2.5.1.47). Catalysed by cysteine synthase: cysK (KKI46_00415), KKI46_16895.

[Reaction sequence 39 (genes listed for only part of it)]
(1) Putrescine <=> N-Acetylputrescine. Reaction R01156. No gene is listed for this step.
(2) N-Acetylputrescine <=> N4-Acetylaminobutanal. N-Acetylputrescine + H2O + Oxygen <=> N4-Acetylaminobutanal + Ammonia + Hydrogen peroxide (R04025, EC 1.4.3.4). Catalysed by monoamine oxidase: KKI46_08195.
(3) N4-Acetylaminobutanal <=> 4-Acetamidobutanoate. N4-Acetylaminobutanal + NAD+ + H2O <=> 4-Acetamidobutanoate + NADH + H+ (R05050, EC 1.2.1.3). Catalysed by aldehyde dehydrogenase (NAD+): KKI46_02290, KKI46_03290.
(4) 4-Acetamidobutanoate <=> 4-Aminobutanoate. Reaction R01987. No gene is listed for this step.

[Reaction sequence 40]
(1) Acetyl-CoA <=> Acetyl phosphate. Acetyl-CoA + Orthophosphate <=> CoA + Acetyl phosphate (R00230, EC 2.3.1.8). Catalysed by phosphate acetyltransferase: pta (KKI46_01360).
(2) Acetyl phosphate <=> Acetate. ATP + Acetate <=> ADP + Acetyl phosphate (R00315, EC 2.7.2.1). Catalysed by acetate kinase: KKI46_12270.

[Reaction sequence 41]
(1) UDP-glucose <=> UDP-glucuronate. UDP-glucose + H2O + 2 NAD+ <=> UDP-glucuronate + 2 NADH + 2 H+ (R00286, EC 1.1.1.22). Catalysed by UDPglucose 6-dehydrogenase: KKI46_14260, KKI46_14380.
(2) UDP-glucuronate <=> UDP-D-galacturonate (R01385, EC 5.1.3.6). Catalysed by UDP-glucuronate 4-epimerase: KKI46_13985, KKI46_15340.

[Reaction sequence 42]
(1) UDP-N-acetyl-alpha-D-glucosamine <=> UDP-N-acetyl-D-mannosamine (R00420, EC 5.1.3.14). Catalysed by UDP-N-acetylglucosamine 2-epimerase (non-hydrolysing): wecB (KKI46_04440), wecB (KKI46_14565).
(2) UDP-N-acetyl-D-mannosamine <=> UDP-N-acetyl-D-mannosaminouronate. UDP-N-acetyl-D-mannosamine + 2 NAD+ + H2O <=> UDP-N-acetyl-D-mannosaminouronate + 2 NADH + 2 H+ (R03317, EC 1.1.1.336). Catalysed by UDP-N-acetyl-D-mannosaminuronic acid dehydrogenase: KKI46_04425.

[Reaction sequence 43 (genes listed for only part of it)]
(1) beta-D-Glucose 6-phosphate <=> D-Glucono-1,5-lactone 6-phosphate. Reaction R02736 or R10907. No gene is listed for this step.
(2) D-Glucono-1,5-lactone 6-phosphate <=> 6-Phospho-D-gluconate. Reaction R02035. No gene is listed for this step.
(3) 6-Phospho-D-gluconate <=> D-Ribulose 5-phosphate. 6-Phospho-D-gluconate + NADP+ <=> D-Ribulose 5-phosphate + CO2 + NADPH + H+ (R01528, EC 1.1.1.44). Catalysed by 6-phosphogluconate dehydrogenase: gnd (KKI46_16170). Alternatively: 6-Phospho-D-gluconate + NAD+ <=> D-Ribulose 5-phosphate + CO2 + NADH + H+ (R10221, EC 1.1.1.343). Catalysed by 6-phosphogluconate dehydrogenase: gnd.
(4) D-Ribulose 5-phosphate <=> D-Xylulose 5-phosphate. Reaction R01529 (KKI46_10765), as in step 4 of reaction sequence 22.
(5) From the product of step 3: D-Ribulose 5-phosphate <=> D-Ribose 5-phosphate. Reaction R01056 (rpiA, rpiB), as in step 5 of reaction sequence 22.
(6) D-Ribose 5-phosphate + D-Xylulose 5-phosphate <=> Sedoheptulose 7-phosphate + D-Glyceraldehyde 3-phosphate. Reaction R01641 (tkt), as in step 3 of reaction sequence 22.
(7) Sedoheptulose 7-phosphate + D-Glyceraldehyde 3-phosphate <=> D-Erythrose 4-phosphate + D-Fructose 6-phosphate. Reaction R08575 (fsa), as in step 2 of reaction sequence 22.
(8) D-Erythrose 4-phosphate + D-Xylulose 5-phosphate <=> D-Fructose 6-phosphate + D-Glyceraldehyde 3-phosphate. Reaction R01067 (tkt), as in step 1 of reaction sequence 22.
(9) D-Fructose 6-phosphate <=> alpha-D-Glucose 6-phosphate. Reaction R13199 (KKI46_12580), as in step 2 of reaction sequence 6.
(10) alpha-D-Glucose 6-phosphate <=> beta-D-Glucose 6-phosphate (R02739, EC 5.3.1.9). Catalysed by glucose-6-phosphate isomerase: KKI46_12580.

[Reaction sequence 44 (genes listed for only part of it)]
(1) L-Aspartate <=> 4-Phospho-L-aspartate. ATP + L-Aspartate <=> ADP + 4-Phospho-L-aspartate (R00480, EC 2.7.2.4). Catalysed by aspartate kinase: KKI46_02755.
(2) 4-Phospho-L-aspartate <=> L-Aspartate 4-semialdehyde. L-Aspartate 4-semialdehyde + Orthophosphate + NADP+ <=> 4-Phospho-L-aspartate + NADPH + H+ (R02291, EC 1.2.1.11). Catalysed by aspartate-semialdehyde dehydrogenase: KKI46_02760.
(3) L-Aspartate 4-semialdehyde <=> (2S,4S)-4-Hydroxy-2,3,4,5-tetrahydrodipicolinate. L-Aspartate 4-semialdehyde + Pyruvate <=> (2S,4S)-4-Hydroxy-2,3,4,5-tetrahydrodipicolinate + H2O (R10147, EC 4.3.3.7). Catalysed by 4-hydroxy-tetrahydrodipicolinate synthase: dapA (KKI46_02765).
(4) (2S,4S)-4-Hydroxy-2,3,4,5-tetrahydrodipicolinate <=> 2,3,4,5-Tetrahydrodipicolinate. 2,3,4,5-Tetrahydrodipicolinate + NAD+ + H2O <=> (2S,4S)-4-Hydroxy-2,3,4,5-tetrahydrodipicolinate + NADH + H+ (R04198, EC 1.17.1.8). Catalysed by 4-hydroxy-tetrahydrodipicolinate reductase: dapB (KKI46_02770). Alternatively: 2,3,4,5-Tetrahydrodipicolinate + NADP+ + H2O <=> (2S,4S)-4-Hydroxy-2,3,4,5-tetrahydrodipicolinate + NADPH + H+ (R04199, EC 1.17.1.8). Catalysed by 4-hydroxy-tetrahydrodipicolinate reductase: dapB.
(5) 2,3,4,5-Tetrahydrodipicolinate <=> N-Succinyl-2-L-amino-6-oxoheptanedioate. Succinyl-CoA + 2,3,4,5-Tetrahydrodipicolinate + H2O <=> CoA + N-Succinyl-2-L-amino-6-oxoheptanedioate (R04365, EC 2.3.1.117). Catalysed by 2,3,4,5-tetrahydropyridine-2,6-dicarboxylate N-succinyltransferase: dapD (KKI46_02775).
(6) N-Succinyl-2-L-amino-6-oxoheptanedioate <=> N-Succinyl-LL-2,6-diaminoheptanedioate. N-Succinyl-LL-2,6-diaminoheptanedioate + 2-Oxoglutarate <=> N-Succinyl-2-L-amino-6-oxoheptanedioate + L-Glutamate (R04475, EC 2.6.1.17). Catalysed by acetylornithine/N-succinyldiaminopimelate aminotransferase: KKI46_03185.
(7) N-Succinyl-LL-2,6-diaminoheptanedioate <=> LL-2,6-Diaminoheptanedioate. N-Succinyl-LL-2,6-diaminoheptanedioate + H2O <=> Succinate + LL-2,6-Diaminoheptanedioate (R02734, EC 3.5.1.18). Catalysed by succinyl-diaminopimelate desuccinylase: pepV (KKI46_12485), KKI46_16105.
(8) LL-2,6-Diaminoheptanedioate <=> meso-2,6-Diaminoheptanedioate. Reaction R02735. No gene is listed for this step.
(9) meso-2,6-Diaminoheptanedioate <=> L-Lysine. meso-2,6-Diaminoheptanedioate <=> L-Lysine + CO2 (R00451, EC 4.1.1.20). Catalysed by diaminopimelate decarboxylase: lysA (KKI46_02790).

[Reaction sequence 45 (genes listed for only part of it)]
(1) L-Glutamate <=> L-Glutamyl-tRNA(Glu). tRNA(Glu) + L-Glutamate + ATP <=> L-Glutamyl-tRNA(Glu) + Diphosphate + AMP (R05578, EC 6.1.1.24). Catalysed by nondiscriminating glutamyl-tRNA synthetase: KKI46_00560.
(2) L-Glutamyl-tRNA(Glu) <=> (S)-4-Amino-5-oxopentanoate. Reaction R04109 (hemA), as in step 1 of reaction sequence 10.
(3) (S)-4-Amino-5-oxopentanoate <=> 5-Aminolevulinate. Reaction R02272 (KKI46_03625, hemL), as in step 2 of reaction sequence 10.
(4) 5-Aminolevulinate <=> Porphobilinogen. Reaction R00036 (hemB), as in step 3 of reaction sequence 10.
(5) Porphobilinogen <=> Hydroxymethylbilane. Reaction R00084 (hemC), as in step 4 of reaction sequence 10.
(6) Hydroxymethylbilane <=> Uroporphyrinogen III. Reaction R03165 (KKI46_11840), as in step 5 of reaction sequence 10.
(7) Uroporphyrinogen III <=> Coproporphyrinogen III. Reaction R03197 (hemE), as in step 6 of reaction sequence 10.
(8) Coproporphyrinogen III <=> Protoporphyrinogen IX. Reaction R03220 or R06895. No gene is listed for this step.
(9) Protoporphyrinogen IX <=> Protoporphyrin. Protoporphyrinogen IX + 3 Oxygen <=> Protoporphyrin + 3 Hydrogen peroxide (R03222, EC 1.3.3.4). Catalysed by protoporphyrinogen/coproporphyrinogen III oxidase: hemG.
(10) Protoporphyrin <=> Heme. Protoporphyrin + Fe2+ <=> Heme + 2 H+ (R00310, EC 4.98.1.1). Catalysed by protoporphyrin/coproporphyrin ferrochelatase: hemH.

[Reaction sequence 46 (genes listed for only part of it)]
(1) Chorismate <=> Isochorismate (R01717, EC 5.4.4.2). Catalysed by menaquinone-specific isochorismate synthase: KKI46_03475.
(2) Isochorismate <=> 2-Succinyl-5-enolpyruvyl-6-hydroxy-3-cyclohexene-1-carboxylate. Isochorismate + 2-Oxoglutarate <=> 2-Succinyl-5-enolpyruvyl-6-hydroxy-3-cyclohexene-1-carboxylate + CO2 (R08165, EC 2.2.1.9). Catalysed by 2-succinyl-5-enolpyruvyl-6-hydroxy-3-cyclohexene-1-carboxylate synthase: menD (KKI46_03470).
(3) 2-Succinyl-5-enolpyruvyl-6-hydroxy-3-cyclohexene-1-carboxylate <=> (1R,6R)-6-Hydroxy-2-succinylcyclohexa-2,4-diene-1-carboxylate. 2-Succinyl-5-enolpyruvyl-6-hydroxy-3-cyclohexene-1-carboxylate <=> (1R,6R)-6-Hydroxy-2-succinylcyclohexa-2,4-diene-1-carboxylate + Pyruvate (R08166, EC 4.2.99.20). Catalysed by 2-succinyl-6-hydroxy-2,4-cyclohexadiene-1-carboxylate synthase: menH (KKI46_03465).
(4) (1R,6R)-6-Hydroxy-2-succinylcyclohexa-2,4-diene-1-carboxylate <=> 2-Succinylbenzoate. 2-Succinylbenzoate + H2O <=> (1R,6R)-6-Hydroxy-2-succinylcyclohexa-2,4-diene-1-carboxylate (R04031, EC 4.2.1.113). Catalysed by o-succinylbenzoate synthase: menC (KKI46_03450).
(5) 2-Succinylbenzoate <=> 2-Succinylbenzoyl-CoA. ATP + 2-Succinylbenzoate + CoA <=> AMP + Diphosphate + 2-Succinylbenzoyl-CoA (R04030, EC 6.2.1.26). Catalysed by o-succinylbenzoate---CoA ligase: menE (KKI46_03455).
(6) 2-Succinylbenzoyl-CoA <=> 1,4-Dihydroxy-2-naphthoyl-CoA. 2-Succinylbenzoyl-CoA <=> 1,4-Dihydroxy-2-naphthoyl-CoA + H2O (R07263, EC 4.1.3.36). Catalysed by naphthoate synthase: menB (KKI46_03460).
(7) 1,4-Dihydroxy-2-naphthoyl-CoA <=> 1,4-Dihydroxy-2-naphthoate. Reaction R07262. No gene is listed for this step.
(8) 1,4-Dihydroxy-2-naphthoate + all-trans-Polyprenyl diphosphate <=> Demethylmenaquinol. all-trans-Polyprenyl diphosphate + 1,4-Dihydroxy-2-naphthoate <=> Demethylmenaquinol + Diphosphate + CO2 (R10757, EC 2.5.1.74). Catalysed by 1,4-dihydroxy-2-naphthoate polyprenyltransferase: KKI46_03480.
(9) Demethylmenaquinol <=> Menaquinol. Demethylmenaquinol + S-Adenosyl-L-methionine <=> Menaquinol + S-Adenosyl-L-homocysteine (R09736, EC 2.1.1.163). Catalysed by demethylmenaquinone methyltransferase / 2-methoxy-6-polyprenyl-1,4-benzoquinol methylase: KKI46_10150.

[Reaction sequence 47 (genes listed for only part of it)]
(1) D-Glyceraldehyde 3-phosphate + Pyruvate <=> 1-Deoxy-D-xylulose 5-phosphate. Pyruvate + D-Glyceraldehyde 3-phosphate <=> 1-Deoxy-D-xylulose 5-phosphate + CO2 (R05636, EC 2.2.1.7). Catalysed by 1-deoxy-D-xylulose-5-phosphate synthase: dxs (KKI46_04940).
(2) 1-Deoxy-D-xylulose 5-phosphate <=> 2-C-Methyl-D-erythritol 4-phosphate. 2-C-Methyl-D-erythritol 4-phosphate + NADP+ <=> 1-Deoxy-D-xylulose 5-phosphate + NADPH + H+ (R05688, EC 1.1.1.267). Catalysed by 1-deoxy-D-xylulose-5-phosphate reductoisomerase: KKI46_10385.
(3) 2-C-Methyl-D-erythritol 4-phosphate <=> 4-(Cytidine 5'-diphospho)-2-C-methyl-D-erythritol. 2-C-Methyl-D-erythritol 4-phosphate + CTP <=> 4-(Cytidine 5'-diphospho)-2-C-methyl-D-erythritol + Diphosphate (R05633, EC 2.7.7.60). Catalysed by 2-C-methyl-D-erythritol 4-phosphate cytidylyltransferase: ispD (KKI46_00550).
(4) 4-(Cytidine 5'-diphospho)-2-C-methyl-D-erythritol <=> 2-Phospho-4-(cytidine 5'-diphospho)-2-C-methyl-D-erythritol. 4-(Cytidine 5'-diphospho)-2-C-methyl-D-erythritol + ATP <=> 2-Phospho-4-(cytidine 5'-diphospho)-2-C-methyl-D-erythritol + ADP (R05634, EC 2.7.1.148). Catalysed by 4-diphosphocytidyl-2-C-methyl-D-erythritol kinase: KKI46_00315.
(5) 2-Phospho-4-(cytidine 5'-diphospho)-2-C-methyl-D-erythritol <=> 2-C-Methyl-D-erythritol 2,4-cyclodiphosphate. 2-Phospho-4-(cytidine 5'-diphospho)-2-C-methyl-D-erythritol <=> 2-C-Methyl-D-erythritol 2,4-cyclodiphosphate + CMP (R05637, EC 4.6.1.12). Catalysed by 2-C-methyl-D-erythritol 2,4-cyclodiphosphate synthase: ispF (KKI46_00555).
(6) 2-C-Methyl-D-erythritol 2,4-cyclodiphosphate <=> 1-Hydroxy-2-methyl-2-butenyl 4-diphosphate. 2-C-Methyl-D-erythritol 2,4-cyclodiphosphate + 2 Reduced ferredoxin <=> 1-Hydroxy-2-methyl-2-butenyl 4-diphosphate + H2O + 2 Oxidized ferredoxin (R08689, EC 1.17.7.1). Catalysed by (E)-4-hydroxy-3-methylbut-2-enyl-diphosphate synthase: ispG (KKI46_04660). Alternatively: 1-Hydroxy-2-methyl-2-butenyl 4-diphosphate + H2O + Oxidized flavodoxin <=> 2-C-Methyl-D-erythritol 2,4-cyclodiphosphate + Reduced flavodoxin (R10859, EC 1.17.7.3). Catalysed by (E)-4-hydroxy-3-methylbut-2-enyl-diphosphate synthase: ispG.
(7) 1-Hydroxy-2-methyl-2-butenyl 4-diphosphate <=> Isopentenyl diphosphate. 1-Hydroxy-2-methyl-2-butenyl 4-diphosphate + 2 Reduced ferredoxin + 2 H+ <=> Isopentenyl diphosphate + 2 Oxidized ferredoxin + H2O (R05884, EC 1.17.7.4). Catalysed by 4-hydroxy-3-methylbut-2-en-1-yl diphosphate reductase: KKI46_04580.
(8) Isopentenyl diphosphate <=> Dimethylallyl diphosphate. Reaction R01123. No gene is listed for this step.

[Reaction sequence 48 (genes listed for only part of it)]
(1) Malonyl-[acyl-carrier protein] <=> Malonyl-[acp] methyl ester. Reaction R09543. No gene is listed for this step.
(2) Malonyl-[acp] methyl ester <=> 3-Ketoglutaryl-[acp] methyl ester. Malonyl-[acp] methyl ester + Malonyl-[acyl-carrier protein] <=> 3-Ketoglutaryl-[acp] methyl ester + CO2 + Acyl-carrier protein (R10115, EC 2.3.1.179). Catalysed by 3-oxoacyl-[acyl-carrier-protein] synthase II: fabF.
(3) 3-Ketoglutaryl-[acp] methyl ester <=> 3-Hydroxyglutaryl-[acp] methyl ester. 3-Ketoglutaryl-[acp] methyl ester + NADPH + H+ <=> 3-Hydroxyglutaryl-[acp] methyl ester + NADP+ (R10116, EC 1.1.1.100). Catalysed by 3-oxoacyl-[acyl-carrier protein] reductase: KKI46_05515, KKI46_09425, fabG, KKI46_12255, KKI46_16840.
(4) 3-Hydroxyglutaryl-[acp] methyl ester <=> Enoylglutaryl-[acp] methyl ester. 3-Hydroxyglutaryl-[acp] methyl ester <=> Enoylglutaryl-[acp] methyl ester + H2O (R10117, EC 4.2.1.59). Catalysed by 3-hydroxyacyl-[acyl-carrier-protein] dehydratase: fabZ.
(5) Enoylglutaryl-[acp] methyl ester <=> Glutaryl-[acp] methyl ester. Enoylglutaryl-[acp] methyl ester + NADPH + H+ <=> Glutaryl-[acp] methyl ester + NADP+ (R10118, EC 1.3.1.10). Catalysed by enoyl-[acyl-carrier protein] reductase I: fabI.
(6) Glutaryl-[acp] methyl ester <=> 3-Ketopimeloyl-[acp] methyl ester. Glutaryl-[acp] methyl ester + Malonyl-[acyl-carrier protein] <=> 3-Ketopimeloyl-[acp] methyl ester + CO2 + Acyl-carrier protein (R10119, EC 2.3.1.179). Catalysed by 3-oxoacyl-[acyl-carrier-protein] synthase II: fabF.
(7) 3-Ketopimeloyl-[acp] methyl ester <=> 3-Hydroxypimeloyl-[acp] methyl ester. 3-Ketopimeloyl-[acp] methyl ester + NADPH + H+ <=> 3-Hydroxypimeloyl-[acp] methyl ester + NADP+ (R10120, EC 1.1.1.100). Catalysed by 3-oxoacyl-[acyl-carrier protein] reductase: KKI46_05515, KKI46_09425, fabG, KKI46_12255, KKI46_16840.
(8) 3-Hydroxypimeloyl-[acp] methyl ester <=> Enoylpimeloyl-[acp] methyl ester. 3-Hydroxypimeloyl-[acp] methyl ester <=> Enoylpimeloyl-[acp] methyl ester + H2O (R10121, EC 4.2.1.59). Catalysed by 3-hydroxyacyl-[acyl-carrier-protein] dehydratase: fabZ.
(9) Enoylpimeloyl-[acp] methyl ester <=> Pimeloyl-[acyl-carrier protein] methyl ester. Enoylpimeloyl-[acp] methyl ester + NADPH + H+ <=> Pimeloyl-[acyl-carrier protein] methyl ester + NADP+ (R10122, EC 1.3.1.10). Catalysed by enoyl-[acyl-carrier protein] reductase I: fabI.
(10) Pimeloyl-[acyl-carrier protein] methyl ester <=> Pimeloyl-[acyl-carrier protein]. Reaction R09725. No gene is listed for this step.

[Reaction sequence 49]
(1) L-Glutamine <=> Carbamoyl phosphate. 2 ATP + L-Glutamine + HCO3- + H2O <=> 2 ADP + Orthophosphate + L-Glutamate + Carbamoyl phosphate (R00575, EC 6.3.5.5). Catalysed by carbamoyl-phosphate synthase large subunit: carB (KKI46_03195), KKI46_07995, carB (KKI46_10875), KKI46_14020; carbamoyl-phosphate synthase small subunit: KKI46_03190, KKI46_10880.
(2) Carbamoyl phosphate <=> N-Carbamoyl-L-aspartate. Carbamoyl phosphate + L-Aspartate <=> Orthophosphate + N-Carbamoyl-L-aspartate (R01397, EC 2.1.3.2). Catalysed by aspartate carbamoyltransferase catalytic subunit: KKI46_10890.
(3) N-Carbamoyl-L-aspartate <=> (S)-Dihydroorotate. (S)-Dihydroorotate + H2O <=> N-Carbamoyl-L-aspartate (R01993, EC 3.5.2.3). Catalysed by dihydroorotase: KKI46_10885.
(4) (S)-Dihydroorotate <=> Orotate. (S)-Dihydroorotate + NAD+ <=> Orotate + H+ + NADH (R01869, EC 1.3.1.14). Catalysed by dihydroorotate dehydrogenase electron transfer subunit: KKI46_10870; dihydroorotate dehydrogenase (NAD+) catalytic subunit: KKI46_10865.
(5) Orotate + 5-Phospho-alpha-D-ribose 1-diphosphate <=> Orotidine 5'-phosphate. Orotidine 5'-phosphate + Diphosphate <=> Orotate + 5-Phospho-alpha-D-ribose 1-diphosphate (R01870, EC 2.4.2.10). Catalysed by orotate phosphoribosyltransferase: KKI46_10855.
(6) Orotidine 5'-phosphate <=> UMP. Orotidine 5'-phosphate <=> UMP + CO2 (R00965, EC 4.1.1.23). Catalysed by orotidine-5'-phosphate decarboxylase: pyrF (KKI46_10860).

[Reaction sequence 50 (genes listed for only part of it)]
(1) L-Tryptophan <=> L-Formylkynurenine. L-Tryptophan + Oxygen <=> L-Formylkynurenine (R00678, EC 1.13.11.11). Catalysed by tryptophan 2,3-dioxygenase: kynA (KKI46_01170).
(2) L-Formylkynurenine <=> L-Kynurenine. L-Formylkynurenine + H2O <=> Formate + L-Kynurenine (R01959, EC 3.5.1.9). Catalysed by arylformamidase: kynB (KKI46_01165).
(3) L-Kynurenine <=> 3-Hydroxy-L-kynurenine. Reaction R01960. No gene is listed for this step.
(4) 3-Hydroxy-L-kynurenine <=> 3-Hydroxyanthranilate. 3-Hydroxy-L-kynurenine + H2O <=> 3-Hydroxyanthranilate + L-Alanine (R02668, EC 3.7.1.3). Catalysed by kynureninase: kynU (KKI46_01180).
(5) 3-Hydroxyanthranilate <=> 2-Amino-3-carboxymuconate semialdehyde. Reaction R02665. No gene is listed for this step.
(6) 2-Amino-3-carboxymuconate semialdehyde <=> Quinolinate. Quinolinate + H2O <=> 2-Amino-3-carboxymuconate semialdehyde (R04293). Non-enzymatic.
(7) Quinolinate <=> Nicotinate D-ribonucleotide. Reaction R03348 (nadC), as in step 3 of reaction sequence 20.
(8) Nicotinate D-ribonucleotide <=> Deamino-NAD+. Reaction R03005 (nadD), as in step 4 of reaction sequence 20.
(9) Deamino-NAD+ <=> NAD+. Reaction R00189 (nadE), as in step 5 of reaction sequence 20.

[Reaction sequence 51 (genes listed for only part of it)]
(1) Sulfur-carrier protein <=> Adenylyl-[sulfur-carrier protein]. Sulfur-carrier protein + ATP <=> Adenylyl-[sulfur-carrier protein] + Diphosphate (R07459, EC 2.7.7.73). Catalysed by sulfur carrier protein ThiS adenylyltransferase: KKI46_06355.
(2) Adenylyl-[sulfur-carrier protein] <=> Thiocarboxy-[sulfur-carrier protein]. Reaction R07461. No gene is listed for this step.
(3) New starting compound: Glycine <=> Iminoglycine. Glycine + Oxygen <=> Iminoglycine + Hydrogen peroxide (R07463, EC 1.4.3.19). Catalysed by glycine oxidase: KKI46_06340.
(4) 1-Deoxy-D-xylulose 5-phosphate + Iminoglycine + Thiocarboxy-[sulfur-carrier protein] <=> 2-[(2R,5Z)-2-Carboxy-4-methylthiazol-5(2H)-ylidene]ethyl phosphate. 1-Deoxy-D-xylulose 5-phosphate + Iminoglycine + Thiocarboxy-[sulfur-carrier protein] <=> 2-[(2R,5Z)-2-Carboxy-4-methylthiazol-5(2H)-ylidene]ethyl phosphate + Sulfur-carrier protein + 2 H2O (R10247, EC 2.8.1.10). Catalysed by thiazole synthase: KKI46_06350.
(5) 2-[(2R,5Z)-2-Carboxy-4-methylthiazol-5(2H)-ylidene]ethyl phosphate <=> 2-(2-Carboxy-4-methylthiazol-5-yl)ethyl phosphate (R09977, EC 5.3.99.10). Catalysed by thiazole tautomerase (transcriptional regulator TenI): KKI46_06335.
(6) New starting compound: Aminoimidazole ribotide <=> 4-Amino-2-methyl-5-(phosphooxymethyl)pyrimidine. Reaction R03472. No gene is listed for this step.
(7) 4-Amino-2-methyl-5-(phosphooxymethyl)pyrimidine <=> 4-Amino-5-hydroxymethyl-2-methylpyrimidine diphosphate. Reaction R04509 (thiD), as in step 3 of reaction sequence 33.
(8) 4-Amino-5-hydroxymethyl-2-methylpyrimidine diphosphate + 2-(2-Carboxy-4-methylthiazol-5-yl)ethyl phosphate <=> Thiamin monophosphate. 4-Amino-5-hydroxymethyl-2-methylpyrimidine diphosphate + 2-(2-Carboxy-4-methylthiazol-5-yl)ethyl phosphate <=> Thiamin monophosphate + Diphosphate + CO2 (R10712, EC 2.5.1.3). Catalysed by thiamine-phosphate pyrophosphorylase: thiE.
(9) Thiamin monophosphate <=> Thiamin diphosphate. Reaction R00617. No gene is listed for this step.

[Reaction sequence 52]
(1) 3-Dehydroshikimate <=> 3,4-Dihydroxybenzoate. 3-Dehydroshikimate <=> 3,4-Dihydroxybenzoate + H2O (R01627, EC 4.2.1.118). Catalysed by 3-dehydroshikimate dehydratase: KKI46_06250.

This pathway is Metabolic pathways - Exiguobacterium acetylicum.
KEGG pathway eace01100
